v4.1.2 (Halion1/dFBA-Y.lipo): Reactions with no subsystem (part 1 of 5)
Organism: Yarrowia lipolytica
668 reactions and 183 genes.

1. 1,6-beta-glucan synthase (y000006)
   UDP-D-glucose [cytoplasm] → (1-6)-beta-D-glucan [cell envelope] + H+ [cytoplasm] + UDP [cytoplasm]
   Genes: YALI0C14190g
   Evidence: PMID 8321211
   Note: Reaction included due to orthology and bidirectional BLAST with S. cerevisiae gene, added by getModelFromHomology

2. 1-acyl-sn-gylcerol-3-phosphate acyltransferase (y000008), EC 2.3.1.51
   acyl-CoA + 1-acyl-sn-glycerol 3-phosphate → CoA + phosphatidate  (endoplasmic reticulum membrane)
   Genes: YALI0E18964g or YALI0F19514g
   Note: Reaction included due to bidirectional BLAST with S. cerevisiae gene, collapsed lipid metabolism

3. 1-acyl-sn-gylcerol-3-phosphate acyltransferase (y000009), EC 2.3.1.51
   acyl-CoA + 1-acyl-sn-glycerol 3-phosphate → CoA + phosphatidate  (lipid particle)
   Genes: YALI0E18964g or YALI0F10010g or YALI0D17534g
   Note: Reaction included due to bidirectional BLAST with S. cerevisiae gene, collapsed lipid metabolism

4. 4-aminobenzoate synthase (y000067), EC 4.1.3.38
   4-amino-4-deoxychorismate → 4-aminobenzoate + H+ + pyruvate  (cytoplasm)
   Genes: YALI0D16269g
   Note: Reaction included due to orthology with S. cerevisiae gene, added by getModelFromHomology

5. 4-aminobenzoate transport (y001605)
   4-aminobenzoate [cytoplasm] ⇌ 4-aminobenzoate [extracellular]
   Note: Modeling reaction required for intercellular transport, gene unknown

6. 4-aminobenzoate transport (y001606)
   4-aminobenzoate [cytoplasm] ⇌ 4-aminobenzoate [mitochondrion]
   Note: Modeling reaction required for intercellular transport, gene unknown

7. pyruvate transport (y001254)
   H+ [extracellular] + pyruvate [extracellular] ⇌ H+ [cytoplasm] + pyruvate [cytoplasm]
   Genes: YALI0C15488g or YALI0C21406g or YALI0D20108g or YALI0D24607g or YALI0E32901g
   Note: Reaction included due to orthology with S. cerevisiae gene, added by getModelFromHomology

8. pyruvate transport (y002034)
   H+ [cytoplasm] + pyruvate [cytoplasm] → H+ [mitochondrion] + pyruvate [mitochondrion]
   Genes: YALI0F00264g and YALI0C03223g
   Evidence: PMID 22628558
   Note: Reaction included due to orthology with S. cerevisiae gene, added by getModelFromHomology

9. 4PP-IP5 depyrophosphorylation to IP6 (y000073), EC 2.7.4.21, 2.7.4.24, 3.6.1.52, 3.6.1.60
   4-diphospho-1D-myo-inositol pentakisphosphate + H2O ⇌ 2 H+ + myo-inositol hexakisphosphate + phosphate  (cytoplasm)
   Genes: YALI0A04675g or YALI0B13464g
   Evidence: PMID 17412958

10. 6PP-IP5 depyrophosphorylation to IP6 (y000092), EC 2.7.4.21, 2.7.4.24, 3.6.1.52, 3.6.1.60
   6-diphospho-1D-myo-inositol pentakisphosphate + H2O ⇌ 2 H+ + myo-inositol hexakisphosphate + phosphate  (cytoplasm)
   Genes: YALI0A04675g or YALI0B13464g
   Evidence: PMID 17412958

11. inositol hexakisphosphate transport (y001849)
   myo-inositol hexakisphosphate [cytoplasm] ⇌ myo-inositol hexakisphosphate [nucleus]
   Note: Modeling reaction required for intercellular transport, gene unknown

12. 5-diphosphoinositol-1,2,3,4,6-pentakisphosphate diphosphohydrolase (y000082), EC 3.6.1.52, 3.6.1.60
   5-diphospho-1D-myo-inositol pentakisphosphate + H2O → 2 H+ + myo-inositol hexakisphosphate + phosphate  (cytoplasm)
   Genes: YALI0A04675g
   Evidence: PMID 10419486
   Note: Reaction included due to orthology with S. cerevisiae gene, added by getModelFromHomology

13. 5-methylthioribose-1-phosphate isomerase (y000087)
   S-methyl-5-thio-alpha-D-ribose 1-phosphate ⇌ S-methyl-5-thio-D-ribulose 1-phosphate  (cytoplasm)
   Genes: YALI0A16698g
   Evidence: PMID 14506228
   Note: Reaction curated in iYali4.0

14. 5-methylthio-5-deoxy-D-ribulose 1-phosphate dehydratase (y000086)
   S-methyl-5-thio-D-ribulose 1-phosphate → 5-(methylsulfanyl)-2,3-dioxopentyl phosphate + H2O  (cytoplasm)
   Genes: YALI0C20427g
   Evidence: PMID 14506228
   Note: Reaction curated in iYali4.0

15. 5PP-IP5 pyrophosphorylation to 4,5-PP2-IP4 (y000088), EC 2.7.4.21, 2.7.4.24
   5-diphospho-1D-myo-inositol pentakisphosphate + 2 H+ + phosphate ⇌ 4,5-bis(diphospho)-1D-myo-inositol tetrakisphosphate + H2O  (cytoplasm)
   Genes: YALI0B13464g
   Evidence: PMID 17412958
   Note: Reaction included due to orthology and bidirectional BLAST with S. cerevisiae gene, added by getModelFromHomology

16. 5PP-IP5 pyrophosphorylation to 5,6-PP2-IP4 (y000089), EC 2.7.4.21, 2.7.4.24
   5-diphospho-1D-myo-inositol pentakisphosphate + 2 H+ + phosphate ⇌ 5,6-bis(diphospho)-1D-myo-inositol tetrakisphosphate + H2O  (cytoplasm)
   Genes: YALI0B13464g
   Evidence: PMID 17412958
   Note: Reaction included due to orthology and bidirectional BLAST with S. cerevisiae gene, added by getModelFromHomology

17. diphosphoinositol-1,3,4,6-tetrakisphosphate diphosphohydrolase (y000357), EC 3.6.1.52, 3.6.1.60
   5,6-bis(diphospho)-1D-myo-inositol tetrakisphosphate + 3 H2O → 6 H+ + myo-inositol 1,3,4,5,6-pentakisphosphate + 3 phosphate  (cytoplasm)
   Genes: YALI0A04675g
   Evidence: PMID 10419486
   Note: Reaction included due to orthology with S. cerevisiae gene, added by getModelFromHomology

18. 1D-myo-inositol 1,3,4,5,6-pentakisphosphate diffusion (y001560)
   myo-inositol 1,3,4,5,6-pentakisphosphate [cytoplasm] ⇌ myo-inositol 1,3,4,5,6-pentakisphosphate [nucleus]
   Note: Modeling reaction required for intercellular transport, gene unknown

19. ADP-ribose 2,3-cyclic phosphodiesterase (y000155), EC 3.1.4.37
   2',3'-cyclic AMP + H+ + H2O → adenosine 2'-phosphate  (cytoplasm)
   Genes: YALI0A20295g
   Evidence: PMID 10734185
   Note: Reaction included due to orthology with S. cerevisiae gene, added by getModelFromHomology

20. dihydroneopterin monophosphate dephosphorylase (y000348), EC 3.6.-.-
   H2O + 7,8-dihydroneopterin 3'-phosphate → 7,8-dihydroneopterin + phosphate  (cytoplasm)
   Genes: YALI0E33495g
   Note: Reaction included due to bidirectional BLAST with S. cerevisiae gene, added by getModelFromHomology

21. dhnpt transport (y001738)
   7,8-dihydroneopterin [cytoplasm] ⇌ 7,8-dihydroneopterin [mitochondrion]
   Note: Modeling reaction required for intercellular transport, gene unknown

22. ethyl acetate-hydrolyzing esterase (y000369), EC 3.1.-.-
   ethyl acetate + H2O → acetate + ethanol + H+  (cytoplasm)
   Genes: YALI0B07227g
   Evidence: PMID 10855721
   Note: Reaction included due to orthology with S. cerevisiae gene, added by getModelFromHomology

23. acetate transport (y001106)
   acetate [cytoplasm] ⇌ acetate [extracellular]
   Genes: YALI0C23298g or YALI0C23617g or YALI0E12837g or YALI0E27291g or YALI0F13145g or YALI0F16225g
   Evidence: PMID 14968426
   Note: Reaction included due to bidirectional BLAST with S. cerevisiae gene, added by getModelFromHomology

24. acetate transport (y001635)
   acetate [cytoplasm] ⇌ acetate [nucleus]
   Note: Modeling reaction required for intercellular transport, gene unknown

25. ethanol transport (y001762)
   ethanol [cytoplasm] ⇌ ethanol [extracellular]
   Note: Modeling reaction required for intercellular transport, gene unknown

26. ethanol transport, mitochondrial (y001763)
   ethanol [cytoplasm] ⇌ ethanol [mitochondrion]
   Note: Modeling reaction required for intercellular transport, gene unknown

27. glutathione peroxidase, mitochondria (y000484)
   2 glutathione + hydrogen peroxide ⇌ glutathione disulfide + 2 H2O  (mitochondrion)
   Genes: YALI0F21219g
   Evidence: PMID 12138088
   Note: Reaction included due to orthology with S. cerevisiae gene, added by getModelFromHomology

28. heme O monooxygenase (y000530), EC 1.18.1.6
   heme o + NADH + oxygen → H2O + heme a + NAD  (mitochondrion)
   Genes: YALI0B14839g and YALI0B02222g
   Evidence: PMID 11788607
   Note: Reaction included due to orthology with S. cerevisiae gene, added by getModelFromHomology

29. heme a transport (y004040)
   heme a [mitochondrion] ⇌ heme a [cytoplasm]
   Note: Modeling reaction required for intercellular transport, gene unknown

30. hydrogen peroxide reductase (thioredoxin) (y000550), EC 1.11.1.15
   hydrogen peroxide + TRX1 → 2 H2O + TRX1 disulphide  (cytoplasm)
   Genes: YALI0E31647g and YALI0B15125g
   Evidence: PMID 15210711
   Note: Reaction included due to orthology and bidirectional BLAST with S. cerevisiae gene, added by getModelFromHomology, manual curated grRules

31. oxidized thioredoxin transport (y001991)
   TRX1 disulphide [cytoplasm] ⇌ TRX1 disulphide [peroxisome]
   Note: Modeling reaction required for intercellular transport, gene unknown

32. hydrogen peroxide reductase (thioredoxin) (y000551), EC 1.11.1.15
   hydrogen peroxide + TRX1 → 2 H2O + TRX1 disulphide  (mitochondrion)
   Genes: YALI0F08195g and YALI0F01496g
   Evidence: PMID 10821871
   Note: Reaction included due to orthology and bidirectional BLAST with S. cerevisiae gene, added by getModelFromHomology, manual curated grRules

33. isoamyl acetate-hydrolyzing esterase (y000656), EC 3.1.-.-
   H2O + isoamyl acetate → acetate + H+ + isoamylol  (cytoplasm)
   Genes: YALI0B07227g
   Evidence: PMID 10855721
   Note: Reaction included due to orthology with S. cerevisiae gene, added by getModelFromHomology

34. isoamyl alcohol transport (y001863)
   isoamylol [cytoplasm] ⇌ isoamylol [extracellular]
   Note: Modeling reaction required for intercellular transport, gene unknown

35. isoamyl alcohol transport (y001864)
   isoamylol [cytoplasm] ⇌ isoamylol [mitochondrion]
   Note: Modeling reaction required for intercellular transport, gene unknown

36. isobutyl acetate-hydrolyzing esterase (y000657), EC 3.1.-.-
   H2O + isobutyl acetate → acetate + H+ + isobutanol  (cytoplasm)
   Genes: YALI0B07227g
   Evidence: PMID 10855721
   Note: Reaction included due to orthology with S. cerevisiae gene, added by getModelFromHomology

37. isobutyl alcohol transport (y001868)
   isobutanol [cytoplasm] ⇌ isobutanol [extracellular]
   Note: Modeling reaction required for intercellular transport, gene unknown

38. isobutyl alcohol transport (y001869)
   isobutanol [cytoplasm] ⇌ isobutanol [mitochondrion]
   Note: Modeling reaction required for intercellular transport, gene unknown

39. leukotriene A4 hydrolase (y000703), EC 3.3.2.6
   H2O + leukotriene A4 ⇌ (5S,6S)-di-HETE  (cytoplasm)
   Genes: YALI0F00396g
   Evidence: PMID 11601994
   Note: Reaction included due to bidirectional BLAST with S. cerevisiae gene, added by getModelFromHomology

40. leukotriene A4 hydrolase (y000704), EC 3.3.2.6
   H2O + leukotriene A4 ⇌ (5S,6S)-di-HETE  (nucleus)
   Genes: YALI0F00396g
   Evidence: PMID 11601994
   Note: Reaction included due to bidirectional BLAST with S. cerevisiae gene, added by getModelFromHomology

41. leukotriene A4 hydrolase (y000705), EC 3.3.2.6
   H2O + leukotriene A4 ⇌ Delta(6)-trans,Delta(8)-cis-leukotriene B4  (cytoplasm)
   Genes: YALI0F00396g
   Evidence: PMID 11601994
   Note: Reaction included due to bidirectional BLAST with S. cerevisiae gene, added by getModelFromHomology

42. leukotriene A4 hydrolase (y000706), EC 3.3.2.6
   H2O + leukotriene A4 ⇌ Delta(6)-trans,Delta(8)-cis-leukotriene B4  (nucleus)
   Genes: YALI0F00396g
   Evidence: PMID 11601994
   Note: Reaction included due to bidirectional BLAST with S. cerevisiae gene, added by getModelFromHomology

43. leukotriene A4 hydrolase (y000707), EC 3.3.2.6
   H2O + leukotriene A4 ⇌ leukotriene B4  (cytoplasm)
   Genes: YALI0F00396g
   Evidence: PMID 11601994
   Note: Reaction included due to bidirectional BLAST with S. cerevisiae gene, added by getModelFromHomology

44. leukotriene A4 hydrolase (y000708), EC 3.3.2.6
   H2O + leukotriene A4 ⇌ leukotriene B4  (nucleus)
   Genes: YALI0F00396g
   Evidence: PMID 11601994
   Note: Reaction included due to bidirectional BLAST with S. cerevisiae gene, added by getModelFromHomology

45. NADH dehydrogenase, cytosolic/mitochondrial (y000770), EC 1.6.5.9
   H+ [cytoplasm] + NADH [cytoplasm] + ubiquinone-6 [mitochondrion] → NAD [cytoplasm] + ubiquinol-6 [mitochondrion]
   Genes: YALI0F25135g
   Evidence: PMID 9733747
   Note: Reaction included due to orthology and bidirectional BLAST with S. cerevisiae gene, added by getModelFromHomology

46. NADH:ubiquinone oxidoreductase (y000773), EC 1.6.5.9
   H+ + NADH + ubiquinone-6 → NAD + ubiquinol-6  (mitochondrion)
   Genes: YALI0F25135g
   Note: Reaction included due to orthology and bidirectional BLAST with S. cerevisiae gene, added by getModelFromHomology

47. nucleoside diphosphatase (y000791), EC 3.6.1.42
   H2O + UDP → H+ + phosphate + UMP  (Golgi)
   Genes: YALI0C17941g
   Note: Reaction included due to orthology and bidirectional BLAST with S. cerevisiae gene, added by getModelFromHomology

48. nucleoside-diphosphatase (GDP), Golgi (y000810), EC 3.6.1.42
   GDP + H2O → GMP + H+ + phosphate  (Golgi)
   Genes: YALI0C17941g
   Note: Reaction included due to orthology and bidirectional BLAST with S. cerevisiae gene, added by getModelFromHomology

49. GDP-mannose antiport (y001165)
   GDP-alpha-D-mannose [cytoplasm] + GMP [Golgi] → GDP-alpha-D-mannose [Golgi] + GMP [cytoplasm]
   Genes: YALI0F21791g
   Evidence: PMID 9395539
   Note: Reaction included due to bidirectional BLAST with S. cerevisiae gene, added by getModelFromHomology

50. GDP-alpha-D-mannose transport (y001803)
   GDP-alpha-D-mannose [cytoplasm] ⇌ GDP-alpha-D-mannose [Golgi]
   Note: Modeling reaction required for intercellular transport, gene unknown

51. 5'-nucleotidase (GMP) (y001619)
   GMP + H2O → guanosine + phosphate  (cytoplasm)
   Genes: YALI0F26785g
   Evidence: PMID 23670538
   Note: Reaction included due to orthology with S. cerevisiae gene, added by getModelFromHomology

52. guanosine transport (y001822)
   guanosine [cytoplasm] → guanosine [mitochondrion]
   Note: Modeling reaction required for intercellular transport, gene unknown

53. taurcholate via ABC system (y001028)
   ATP [cytoplasm] + H2O [cytoplasm] + taurocholic acid [cytoplasm] → ADP [cytoplasm] + H+ [cytoplasm] + phosphate [cytoplasm] + taurocholic acid [vacuole]
   Genes: YALI0E14234g
   Evidence: PMID 9182565
   Note: Reaction included due to bidirectional BLAST with S. cerevisiae gene, added by getModelFromHomology

54. thioredoxin (y001037), EC 1.11.1.15
   hydrogen peroxide + TRX1 → 2 H2O + TRX1 disulphide  (nucleus)
   Genes: YALI0E31647g and YALI0E19448g
   Evidence: PMID 12730197
   Note: Reaction included due to orthology and bidirectional BLAST with S. cerevisiae gene, added by getModelFromHomology, manual curated grRules

55. (R)-mevalonate transport (y001096)
   (R)-mevalonate [extracellular] ⇌ (R)-mevalonate [cytoplasm]
   Evidence: PMID 15215118
   Note: Modeling reaction required for intercellular transport, gene unknown

56. 3-hexaprenyl-4,5-dihydroxybenzoate transport (y001100)
   3-hexaprenyl-4,5-dihydroxybenzoic acid [cytoplasm] ⇌ 3-hexaprenyl-4,5-dihydroxybenzoic acid [mitochondrion]
   Evidence: PMID 11583838
   Note: Modeling reaction required for intercellular transport, gene unknown

57. 4-aminobutyrate transport (y001101)
   gamma-aminobutyrate [extracellular] + H+ [extracellular] → gamma-aminobutyrate [cytoplasm] + H+ [cytoplasm]
   Genes: YALI0A03135g or YALI0A07579g or YALI0A19558g or YALI0B09537g or YALI0D00495g or YALI0D15422g or YALI0D17688g or YALI0E07205g or YALI0F01078g
   Note: Reaction included due to orthology and bidirectional BLAST with S. cerevisiae gene, added by getModelFromHomology

58. 4-aminobutyrate transport (y001608)
   gamma-aminobutyrate [cytoplasm] ⇌ gamma-aminobutyrate [mitochondrion]
   Note: Modeling reaction required for intercellular transport, gene unknown

59. 5-aminolevulinate transport (y001102)
   5-aminolevulinate [extracellular] + H+ [extracellular] → 5-aminolevulinate [cytoplasm] + H+ [cytoplasm]
   Genes: YALI0A03135g or YALI0A07579g or YALI0A19558g or YALI0D00495g or YALI0D17688g or YALI0E07205g or YALI0F01078g
   Note: Reaction included due to orthology and bidirectional BLAST with S. cerevisiae gene, added by getModelFromHomology

60. 5-aminolevulinate transport (y001622)
   5-aminolevulinate [cytoplasm] ⇌ 5-aminolevulinate [mitochondrion]
   Note: Modeling reaction required for intercellular transport, gene unknown

61. 5-formyltetrahydrofolic acid transport (y001103)
   5-formyltetrahydrofolic acid [extracellular] ⇌ 5-formyltetrahydrofolic acid [cytoplasm]
   Evidence: PMID 8573145
   Note: Modeling reaction required for intercellular transport, gene unknown

62. 8-Amino-7-oxononanoate transport (y001104)
   H+ [extracellular] + 8-amino-7-oxononanoate [extracellular] ⇌ H+ [cytoplasm] + 8-amino-7-oxononanoate [cytoplasm]
   Genes: YALI0F01078g or YALI0A19558g or YALI0E07205g or YALI0D17688g or YALI0A03135g or YALI0D00495g or YALI0E18139g or YALI0A07579g
   Evidence: PMID 10333520
   Note: Reaction curated in iYali4.0

63. acetic ester transport (y001107)
   ethyl acetate [cytoplasm] → ethyl acetate [extracellular]
   Evidence: PMID 10653746
   Note: Modeling reaction required for intercellular transport, gene unknown

64. adenine transport (y001108)
   adenine [extracellular] + H+ [extracellular] → adenine [cytoplasm] + H+ [cytoplasm]
   Genes: YALI0D07392g or YALI0F30569g

65. adenine transport (y001640)
   adenine [cytoplasm] ⇌ adenine [mitochondrion]
   Note: Modeling reaction required for intercellular transport, gene unknown

66. adenosine transport (y001109)
   adenosine [extracellular] + H+ [extracellular] → adenosine [cytoplasm] + H+ [cytoplasm]
   Genes: YALI0C23342g
   Evidence: PMID 10827169
   Note: Reaction included due to orthology with S. cerevisiae gene, added by getModelFromHomology

67. ADP/ATP transporter (y001110)
   ADP [cytoplasm] + ATP [mitochondrion] ⇌ ADP [mitochondrion] + ATP [cytoplasm]
   Genes: YALI0A10659g or YALI0D08228g or YALI0F19712g
   Evidence: PMID 22672422, 7003152, 14998997
   Note: Reaction included due to bidirectional BLAST with S. cerevisiae gene, added by getModelFromHomology

68. ADP/ATP transporter (y001111)
   ADP [peroxisome] + ATP [cytoplasm] + H+ [peroxisome] → ADP [cytoplasm] + ATP [peroxisome] + H+ [cytoplasm]
   Genes: YALI0E03058g
   Note: Reaction included due to orthology and bidirectional BLAST with S. cerevisiae gene, added by getModelFromHomology

69. allantoate uniport (y001113)
   allantoate [extracellular] → allantoate [cytoplasm]
   Genes: YALI0C13574g or YALI0C16907g or YALI0D05819g or YALI0D13970g or YALI0F16423g
   Note: Reaction included due to bidirectional BLAST with S. cerevisiae gene, added by getModelFromHomology

70. allantoin uniport (y001114)
   allantoin [extracellular] → allantoin [cytoplasm]
   Genes: YALI0D05621g
   Note: Reaction included due to orthology and bidirectional BLAST with S. cerevisiae gene, added by getModelFromHomology

71. ammonia transport (y001115)
   ammonium [extracellular] ⇌ ammonium [cytoplasm]
   Genes: YALI0E27203g or YALI0F12925g or YALI0F16896g
   Evidence: PMID 12966084
   Note: Reaction included due to orthology and bidirectional BLAST with S. cerevisiae gene, added by getModelFromHomology

72. AMP/ATP transporter (y001116)
   AMP [peroxisome] + ATP [cytoplasm] + H+ [peroxisome] → AMP [cytoplasm] + ATP [peroxisome] + H+ [cytoplasm]
   Genes: YALI0E03058g
   Note: Reaction included due to orthology and bidirectional BLAST with S. cerevisiae gene, added by getModelFromHomology

73. biotin uptake (y001119)
   H+ [extracellular] + biotin [extracellular] → biotin [cytoplasm] + H+ [cytoplasm]
   Genes: YALI0C00627g or YALI0C17281g or YALI0C17303g
   Note: Reaction included due to bidirectional BLAST with S. cerevisiae gene, added by getModelFromHomology

74. choline transport (y001125)
   choline [extracellular] + H+ [extracellular] → choline [cytoplasm] + H+ [cytoplasm]
   Genes: YALI0A18183g
   Note: Reaction included due to orthology and bidirectional BLAST with S. cerevisiae gene, added by getModelFromHomology

75. choline transport (y001684)
   choline [cell envelope] ⇌ choline [cytoplasm]
   Note: Modeling reaction required for intercellular transport, gene unknown

76. coenzyme A transport (y001129)
   CoA [cytoplasm] → CoA [mitochondrion]
   Genes: YALI0F15433g
   Evidence: PMID 11158296
   Note: Reaction included due to orthology and bidirectional BLAST with S. cerevisiae gene, added by getModelFromHomology

77. CTP transport (y001130)
   CMP [mitochondrion] + CTP [cytoplasm] + H+ [cytoplasm] → CMP [cytoplasm] + CTP [mitochondrion] + H+ [mitochondrion]
   Genes: YALI0F05500g
   Evidence: PMID 16844075
   Note: Reaction included due to orthology and bidirectional BLAST with S. cerevisiae gene, added by getModelFromHomology

78. CTP transport, mitochondrion-mitochondrial membrane (y003960)
   CTP [mitochondrion] ⇌ CTP [mitochondrial membrane]
   Note: Modeling reaction required for intercellular transport, gene unknown

79. CTP/CMP antiport (y001131)
   CMP [mitochondrion] + CTP [cytoplasm] + 2 H+ [cytoplasm] → CMP [cytoplasm] + CTP [mitochondrion] + 2 H+ [mitochondrion]
   Genes: YALI0F05500g
   Evidence: PMID 16194150
   Note: Reaction included due to orthology and bidirectional BLAST with S. cerevisiae gene, added by getModelFromHomology

80. cytidine transport (y001132)
   cytidine [extracellular] + H+ [extracellular] → cytidine [cytoplasm] + H+ [cytoplasm]
   Genes: YALI0C23342g
   Evidence: PMID 10827170
   Note: Reaction included due to orthology with S. cerevisiae gene, added by getModelFromHomology

81. cytosine transport (y001133)
   cytosine [extracellular] + H+ [extracellular] → cytosine [cytoplasm] + H+ [cytoplasm]
   Genes: YALI0D07392g or YALI0F30569g

82. D-lactate transport (y001136)
   (R)-lactate [extracellular] + H+ [extracellular] ⇌ (R)-lactate [cytoplasm] + H+ [cytoplasm]
   Genes: YALI0C15488g or YALI0C21406g or YALI0D20108g or YALI0D24607g or YALI0E32901g

83. D-lactate transport (y001137)
   (R)-lactate [cytoplasm] + H+ [cytoplasm] → (R)-lactate [mitochondrion] + H+ [mitochondrion]
   Evidence: PMID 14871487
   Note: Modeling reaction required for intercellular transport, gene unknown

84. episterol transport (y001146)
   episterol [extracellular] ⇌ episterol [cytoplasm]
   Genes: YALI0E14729g or YALI0F17996g or YALI0D25828g or YALI0B02544g or YALI0C20265g or YALI0B12980g
   Evidence: PMID 12077145
   Note: Reaction curated in iYali4.0

85. episterol transport, cytoplasm-ER membrane (y003549)
   episterol [cytoplasm] ⇌ episterol [endoplasmic reticulum membrane]
   Note: Modeling reaction required for intercellular transport, gene unknown

86. episterol transport, ER membrane-lipid particle (y003717)
   episterol [endoplasmic reticulum membrane] ⇌ episterol [lipid particle]
   Note: Modeling reaction required for intercellular transport, gene unknown

87. ergosterol transport (y001147)
   ergosterol [extracellular] ⇌ ergosterol [cytoplasm]
   Genes: YALI0E14729g or YALI0F17996g or YALI0D25828g or YALI0B02544g or YALI0C20265g or YALI0B12980g
   Evidence: PMID 12077145
   Note: Reaction curated in iYali4.0

88. UDP-glucose:ergosterol glucosyltransferase (y001068), EC 2.4.1.173
   ergosterol + UDP-D-glucose → ergosterol 3-beta-D-glucoside + H+ + UDP  (cytoplasm)
   Genes: YALI0D18403g
   Evidence: PMID 10224056
   Note: Reaction included due to orthology and bidirectional BLAST with S. cerevisiae gene, added by getModelFromHomology

89. ergosterol transport (y001758)
   ergosterol [endoplasmic reticulum] ⇌ ergosterol [cytoplasm]
   Note: Modeling reaction required for intercellular transport, gene unknown

90. ergosterol transport (y001759)
   ergosterol [cytoplasm] ⇌ ergosterol [lipid particle]
   Note: Modeling reaction required for intercellular transport, gene unknown

91. ergosterol transport (y001760)
   ergosterol [cytoplasm] ⇌ ergosterol [cell envelope]
   Note: Modeling reaction required for intercellular transport, gene unknown

92. ergosterol transport, cytoplasm-ER membrane (y003552)
   ergosterol [cytoplasm] ⇌ ergosterol [endoplasmic reticulum membrane]
   Note: Modeling reaction required for intercellular transport, gene unknown

93. ergosterol transport, ER-ER membrane (y003939)
   ergosterol [endoplasmic reticulum] ⇌ ergosterol [endoplasmic reticulum membrane]
   Note: Modeling reaction required for intercellular transport, gene unknown

94. ethanolamine transport (y001149)
   ethanolamine [extracellular] ⇌ ethanolamine [cytoplasm]
   Evidence: PMID 15201274
   Note: Modeling reaction required for intercellular transport, gene unknown

95. fadH2 transport (y001151)
   FADH2 [mitochondrion] → FADH2 [cytoplasm]
   Genes: YALI0A16863g
   Evidence: PMID 8631763
   Note: Reaction included due to orthology with S. cerevisiae gene, added by getModelFromHomology

96. fecosterol transport (y001161)
   fecosterol [extracellular] ⇌ fecosterol [cytoplasm]
   Genes: YALI0B02544g or YALI0F17996g or YALI0B12980g or YALI0C20265g or YALI0E14729g
   Evidence: PMID 12077145
   Note: Reaction curated in iYali4.0

97. fecosterol transport, cytoplasm-ER membrane (y003550)
   fecosterol [cytoplasm] ⇌ fecosterol [endoplasmic reticulum membrane]
   Note: Modeling reaction required for intercellular transport, gene unknown

98. fecosterol transport, ER membrane-lipid particle (y003718)
   fecosterol [endoplasmic reticulum membrane] ⇌ fecosterol [lipid particle]
   Note: Modeling reaction required for intercellular transport, gene unknown

99. folic acid transport (y001164)
   folate [extracellular] ⇌ folate [cytoplasm]
   Evidence: PMID 15215118
   Note: Modeling reaction required for intercellular transport, gene unknown

100. glutathione transport (y001167)
   glutathione [extracellular] → glutathione [cytoplasm]
   Genes: YALI0C22616g
   Evidence: PMID 10788431
   Note: Reaction curated in iYali4.0

101. reduced glutathione via ABC system (y000964)
   ATP [cytoplasm] + glutathione [cytoplasm] + H2O [cytoplasm] → ADP [cytoplasm] + glutathione [vacuole] + H+ [cytoplasm] + phosphate [cytoplasm]
   Genes: YALI0E25069g or YALI0F12089g
   Evidence: PMID 9729482

102. glutathione transport (y001168)
   glutathione [cytoplasm] ⇌ glutathione [vacuole]
   Genes: YALI0E25069g or YALI0F12089g
   Evidence: PMID 10790694
   Note: Reaction included due to orthology with S. cerevisiae gene, added by getModelFromHomology

103. glycero-3-phospho-1-inositol transport (y001169)
   1-(sn-glycero-3-phospho)-1D-myo-inositol [extracellular] ⇌ 1-(sn-glycero-3-phospho)-1D-myo-inositol [cytoplasm]
   Genes: YALI0D08382g
   Evidence: PMID 15145930
   Note: Reaction included due to bidirectional BLAST with S. cerevisiae gene, added by getModelFromHomology

104. 1-(sn-glycero-3-phospho)-1D-myo-inositol transport, cell envelope-cytoplasm (y003607)
   1-(sn-glycero-3-phospho)-1D-myo-inositol [cell envelope] ⇌ 1-(sn-glycero-3-phospho)-1D-myo-inositol [cytoplasm]
   Note: Modeling reaction required for intercellular transport, gene unknown

105. glycero-3-phosphocholine transport (y001170)
   sn-glycero-3-phosphocholine [extracellular] ⇌ sn-glycero-3-phosphocholine [cytoplasm]
   Genes: YALI0D08382g
   Evidence: PMID 15145930
   Note: Reaction included due to bidirectional BLAST with S. cerevisiae gene, added by getModelFromHomology

106. sn-glycero-3-phosphocholine transport, ER membrane-cytoplasm (y003570)
   sn-glycero-3-phosphocholine [endoplasmic reticulum membrane] ⇌ sn-glycero-3-phosphocholine [cytoplasm]
   Note: Modeling reaction required for intercellular transport, gene unknown

107. sn-glycero-3-phosphocholine transport, cell envelope-cytoplasm (y003606)
   sn-glycero-3-phosphocholine [cell envelope] ⇌ sn-glycero-3-phosphocholine [cytoplasm]
   Note: Modeling reaction required for intercellular transport, gene unknown

108. glycine transport (y001173)
   H+ [extracellular] + L-glycine [extracellular] ⇌ H+ [cytoplasm] + L-glycine [cytoplasm]
   Genes: YALI0B09537g or YALI0B16522g or YALI0B19492g or YALI0B19800g or YALI0C00451g or YALI0C09889g or YALI0C17237g or YALI0D15422g or YALI0E10219g or YALI0F19866g
   Evidence: PMID 9573211
   Note: Reaction included due to orthology and bidirectional BLAST with S. cerevisiae gene, added by getModelFromHomology

109. glycine transport (y001811)
   L-glycine [cytoplasm] ⇌ L-glycine [mitochondrion]
   Note: Modeling reaction required for intercellular transport, gene unknown

110. glycogen vacuolar 'transport' via autophagy (y001174)
   glycogen [cytoplasm] → glycogen [vacuole]
   Evidence: PMID 11486014
   Note: Modeling reaction required for intercellular transport, gene unknown

111. GTP/GDP translocase (y001175)
   GDP [mitochondrion] + GTP [cytoplasm] + H+ [cytoplasm] → GDP [cytoplasm] + GTP [mitochondrion] + H+ [mitochondrion]
   Genes: YALI0C14498g
   Evidence: PMID 14998997
   Note: Reaction included due to orthology and bidirectional BLAST with S. cerevisiae gene, added by getModelFromHomology

112. guanine transport (y001176)
   guanine [extracellular] + H+ [extracellular] ⇌ guanine [cytoplasm] + H+ [cytoplasm]
   Genes: YALI0D07392g or YALI0F30569g
   Note: Reaction included due to orthology with S. cerevisiae gene, added by getModelFromHomology

113. guanine transport (y001819)
   guanine [cytoplasm] ⇌ guanine [mitochondrion]
   Note: Modeling reaction required for intercellular transport, gene unknown

114. inositol transport (y001177)
   H+ [extracellular] + myo-inositol [extracellular] → H+ [cytoplasm] + myo-inositol [cytoplasm]
   Genes: YALI0F23903g
   Note: Reaction included due to orthology and bidirectional BLAST with S. cerevisiae gene, added by getModelFromHomology

115. myo-inositol transport, cytoplasm-ER membrane (y003546)
   myo-inositol [cytoplasm] ⇌ myo-inositol [endoplasmic reticulum membrane]
   Note: Modeling reaction required for intercellular transport, gene unknown

116. iron (II) transport (y001179)
   iron [cytoplasm] → iron [mitochondrion]
   Evidence: PMID 9660806
   Note: Modeling reaction required for intercellular transport, gene unknown

117. isoamyl acetate transport (y001180)
   isoamyl acetate [cytoplasm] → isoamyl acetate [extracellular]
   Evidence: PMID 10653746
   Note: Modeling reaction required for intercellular transport, gene unknown

118. isobutyl acetate transport (y001181)
   isobutyl acetate [cytoplasm] → isobutyl acetate [extracellular]
   Evidence: PMID 10653746
   Note: Modeling reaction required for intercellular transport, gene unknown

119. isopentenyl diphosphate transport (y001182)
   isopentenyl diphosphate [cytoplasm] ⇌ isopentenyl diphosphate [mitochondrion]
   Evidence: PMID 11583838
   Note: Modeling reaction required for intercellular transport, gene unknown

120. L-alanine transport (y001183)
   H+ [extracellular] + L-alanine [extracellular] ⇌ H+ [cytoplasm] + L-alanine [cytoplasm]
   Genes: YALI0B09537g or YALI0B16522g or YALI0B19492g or YALI0B19800g or YALI0C00451g or YALI0C09889g or YALI0C17237g or YALI0D15422g or YALI0E10219g or YALI0F19866g
   Evidence: PMID 7495881, 9489675
   Note: Reaction included due to orthology and bidirectional BLAST with S. cerevisiae gene, added by getModelFromHomology

121. L-arganine transport (y001184)
   H+ [extracellular] + L-arginine [extracellular] ⇌ H+ [cytoplasm] + L-arginine [cytoplasm]
   Genes: YALI0B16522g or YALI0B19338g or YALI0B19492g or YALI0B19800g or YALI0C00451g or YALI0C09889g or YALI0C17237g or YALI0E10219g or YALI0F19866g
   Note: Reaction included due to orthology with S. cerevisiae gene, added by getModelFromHomology

122. arginine transport (y001657)
   H+ [cytoplasm] + L-arginine [cytoplasm] → H+ [mitochondrion] + L-arginine [mitochondrion]
   Evidence: PMID 9874237
   Note: Modeling reaction required for intercellular transport, gene unknown